Xenobiotic tolerance in an organism or community that the file does not name
Subsystem of P3_B3 (Mvgnu/glyclact), a genome-scale metabolic model of an organism or community that the file does not name. It holds 11 reactions and 5 genes.
The model file names no subsystems; reactions are grouped by the subsystem or pathway that their identifiers have in BiGG, VMH, KEGG or MetaCyc, so a group may be only a fragment of its pathway.

- H+ + 2 NADPH + 2 4 6 Trinitrotoluene → 4 Hydroxylamino 2 6 dinitrotoluene + H2O + 2 NADP+ in the cytosol. TNT nitroreductase 4 Hydroxylamino 2 6 dinitrotoluene, encoded by KONNABIK_03917 or KONNABIK_04219.
- 4 Hydroxylamino 2 6 dinitrotoluene + 2 4 6 trinitrotoluene Meisenheimer dihydride complex → N N bis 3 5 dinitrotolyl amine + H2O + Nitrite in the cytosol. 2 4 6 dinitrotoluene meisenheimer dihydrideTNT derived hydroxylamines condensation, spontaneous (no gene).
- N N bis 3 5 dinitrotolyl amine [cytosol] + H+ [periplasm] → N N bis 3 5 dinitrotolyl amine [extracellular space] + H+ [cytosol]. N N bis 3 5 dinitrotolyl  amine extrusion pump, encoded by KONNABIK_01470 and KONNABIK_01471 and KONNABIK_03510.
- H+ + 2 NADH + 2 4 6 Trinitrotoluene → 4 Hydroxylamino 2 6 dinitrotoluene + H2O + 2 NAD+ in the cytosol. TNT nitroreductase 4 Hydroxylamino 2 6 dinitrotoluene, encoded by KONNABIK_03917.
- H+ + 2 NADPH + 2 4 6 Trinitrotoluene → 2 Hydroxylamino 4 6 dinitrotoluene + H2O + 2 NADP+ in the cytosol. TNT nitroreductase 2 Hydroxylamino 4 6 dinitrotoluene, encoded by KONNABIK_03917 or KONNABIK_04219.
- 2 Hydroxylamino 4 6 dinitrotoluene + 2 4 6 trinitrotoluene Meisenheimer dihydride complex → N 2 methyl 3 5 dinitrophenyl 4 methyl 3 5 dinitroaniline + H2O + Nitrite in the cytosol. 2 4 6 dinitrotoluene meisenheimer dihydrideTNT derived hydroxylamines condensation, spontaneous (no gene).
- N 2 methyl 3 5 dinitrophenyl 4 methyl 3 5 dinitroaniline [cytosol] + H+ [periplasm] → N 2 methyl 3 5 dinitrophenyl 4 methyl 3 5 dinitroaniline [extracellular space] + H+ [cytosol]. N  2 methyl 3 5 dinitrophenyl  4 methyl 3 5 dinitroaniline extrusion pump, encoded by KONNABIK_01470 and KONNABIK_01471 and KONNABIK_03510.
- H+ + 2 NADH + 2 4 6 Trinitrotoluene → 2 Hydroxylamino 4 6 dinitrotoluene + H2O + 2 NAD+ in the cytosol. TNT nitroreductase 2 Hydroxylamino 4 6 dinitrotoluene, encoded by KONNABIK_03917.
- H+ + NADPH + 2 2 4 6 Trinitrotoluene → NADP+ + 2 2 4 6 Trinitrotoluene Meisenheimer monohydride complex in the cytosol. TNT nitroreductase Meisenheimer monohydride complex forming, encoded by KONNABIK_03917.
- H+ + NADPH + 2 2 4 6 Trinitrotoluene Meisenheimer monohydride complex → NADP+ + 2 2 4 6 trinitrotoluene Meisenheimer dihydride complex in the cytosol. TNT nitroreductase Meisenheimer dihydride complex forming, encoded by KONNABIK_03917.
- H+ [periplasm] + 2 4 6 Trinitrotoluene [cytosol] → H+ [cytosol] + 2 4 6 Trinitrotoluene [extracellular space]. 2 4 6 trinitrotoluene extrusion pump, encoded by KONNABIK_01470 and KONNABIK_01471 and KONNABIK_03510.